# Microbial metabolism in diverse environments - Corynebacterium auriscanis
KEGG pathway caus01120
Organism: Corynebacterium auriscanis (Prokaryotes > Bacteria > Actinomycetota > Corynebacterium)
Genes are placed on KEGG's reference pathway by orthology. The organism may not use every step.
Only part of this genome's gene assignments is listed here.
Class: Pathway map

[Pentose phosphate pathway (Pentose phosphate cycle) (module M00004, complete in this genome)]
Step 1: beta-D-Glucose 6-phosphate <=> D-Glucono-1,5-lactone 6-phosphate. beta-D-Glucose 6-phosphate + NADP+ <=> D-Glucono-1,5-lactone 6-phosphate + NADPH + H+ (R02736, EC 1.1.1.363, 1.1.1.49). Catalysed by glucose-6-phosphate 1-dehydrogenase: zwf (CAURIC_05445). Alternatively: beta-D-Glucose 6-phosphate + NAD+ <=> D-Glucono-1,5-lactone 6-phosphate + NADH + H+ (R10907, EC 1.1.1.363). Catalysed by glucose-6-phosphate 1-dehydrogenase: zwf.
Step 2: D-Glucono-1,5-lactone 6-phosphate <=> 6-Phospho-D-gluconate. D-Glucono-1,5-lactone 6-phosphate + H2O <=> 6-Phospho-D-gluconate (R02035, EC 3.1.1.31). Catalysed by 6-phosphogluconolactonase: pgl (CAURIC_05455).
Step 3: 6-Phospho-D-gluconate <=> D-Ribulose 5-phosphate. 6-Phospho-D-gluconate + NADP+ <=> D-Ribulose 5-phosphate + CO2 + NADPH + H+ (R01528, EC 1.1.1.44). Catalysed by 6-phosphogluconate dehydrogenase: gndA (CAURIC_05060). Alternatively: 6-Phospho-D-gluconate + NAD+ <=> D-Ribulose 5-phosphate + CO2 + NADH + H+ (R10221, EC 1.1.1.343). Catalysed by 6-phosphogluconate dehydrogenase: gndA.
Step 4: D-Ribulose 5-phosphate <=> D-Xylulose 5-phosphate (R01529, EC 5.1.3.1). Catalysed by ribulose-phosphate 3-epimerase: rpe (CAURIC_05530).
Step 5: From the product of step 3: D-Ribulose 5-phosphate <=> D-Ribose 5-phosphate. D-Ribose 5-phosphate <=> D-Ribulose 5-phosphate (R01056, EC 5.3.1.6). Catalysed by ribose 5-phosphate isomerase B: rpiB (CAURIC_03220).
Step 6: D-Ribose 5-phosphate + D-Xylulose 5-phosphate <=> Sedoheptulose 7-phosphate + D-Glyceraldehyde 3-phosphate. Sedoheptulose 7-phosphate + D-Glyceraldehyde 3-phosphate <=> D-Ribose 5-phosphate + D-Xylulose 5-phosphate (R01641, EC 2.2.1.1). Catalysed by transketolase: tkt (CAURIC_05435).
Step 7: Sedoheptulose 7-phosphate + D-Glyceraldehyde 3-phosphate <=> D-Erythrose 4-phosphate + D-Fructose 6-phosphate (R08575, EC 2.2.1.2). Catalysed by transaldolase: tal (CAURIC_05440).
Step 8: D-Erythrose 4-phosphate + D-Xylulose 5-phosphate <=> D-Fructose 6-phosphate + D-Glyceraldehyde 3-phosphate. D-Fructose 6-phosphate + D-Glyceraldehyde 3-phosphate <=> D-Erythrose 4-phosphate + D-Xylulose 5-phosphate (R01067, EC 2.2.1.1). Catalysed by transketolase: tkt.
Step 9: D-Fructose 6-phosphate <=> alpha-D-Glucose 6-phosphate. alpha-D-Glucose 6-phosphate <=> D-Fructose 6-phosphate (R13199, EC 5.3.1.9). Catalysed by glucose-6-phosphate isomerase: pgi (CAURIC_02730).
Step 10: alpha-D-Glucose 6-phosphate <=> beta-D-Glucose 6-phosphate (R02739, EC 5.3.1.9). Catalysed by glucose-6-phosphate isomerase: pgi.

[Methylcitrate cycle (module M00982, complete in this genome)]
Step 1: Oxaloacetate + Propanoyl-CoA <=> 2-Methylcitrate. 2-Methylcitrate + CoA <=> Propanoyl-CoA + Oxaloacetate + H2O (R00931, EC 2.3.3.5). Catalysed by 2-methylcitrate synthase: prpC2 (CAURIC_09070).
Step 2: 2-Methylcitrate <=> 2-Methyl-trans-aconitate. Reaction R11263.
Step 3: 2-Methyl-trans-aconitate <=> (Z)-But-2-ene-1,2,3-tricarboxylate. Reaction R11264.
- Alternative to steps 2-3: 2-Methylcitrate <=> (Z)-But-2-ene-1,2,3-tricarboxylate. 2-Methylcitrate <=> (Z)-But-2-ene-1,2,3-tricarboxylate + H2O (R04424, EC 4.2.1.79). Catalysed by 2-methylcitrate dehydratase: prpD (CAURIC_09075).
Step 4: (Z)-But-2-ene-1,2,3-tricarboxylate <=> (2S,3R)-3-Hydroxybutane-1,2,3-tricarboxylate. (2S,3R)-3-Hydroxybutane-1,2,3-tricarboxylate <=> (Z)-But-2-ene-1,2,3-tricarboxylate + H2O (R04425, EC 4.2.1.99). Catalysed by aconitate hydratase A / 2-methylisocitrate dehydratase: acn (CAURIC_05325).
Step 5: (2S,3R)-3-Hydroxybutane-1,2,3-tricarboxylate <=> Succinate. (2S,3R)-3-Hydroxybutane-1,2,3-tricarboxylate <=> Pyruvate + Succinate (R00409, EC 4.1.3.30). Catalysed by isocitrate/methylisocitrate lyase: aceA (CAURIC_10350).
Step 6: Succinate <=> Fumarate. Quinone + Succinate <=> Hydroquinone + Fumarate (R02164, EC 1.3.5.1). Catalysed by succinate dehydrogenase flavoprotein subunit: frdA (CAURIC_10325); succinate dehydrogenase iron-sulfur subunit: frdB (CAURIC_10320).
Step 7: Fumarate <=> (S)-Malate. (S)-Malate <=> Fumarate + H2O (R01082, EC 4.2.1.2). Catalysed by fumarate hydratase, class II: fumC (CAURIC_07730).
Step 8: (S)-Malate <=> Oxaloacetate. (S)-Malate + NAD+ <=> Oxaloacetate + NADH + H+ (R00342, EC 1.1.1.37). Catalysed by malate dehydrogenase: mdh (CAURIC_03280). Alternatively: (S)-Malate + Quinone <=> Oxaloacetate + Hydroquinone (R00361, EC 1.1.5.4). Catalysed by malate dehydrogenase (quinone): mqo (CAURIC_06310).

[Phosphate acetyltransferase-acetate kinase pathway, acetyl-CoA => acetate (module M00579, complete in this genome)]
Step 1: Acetyl-CoA <=> Acetyl phosphate. Acetyl-CoA + Orthophosphate <=> CoA + Acetyl phosphate (R00230, EC 2.3.1.8). Catalysed by phosphate acetyltransferase: pta (CAURIC_01750).
Step 2: Acetyl phosphate <=> Acetate. ATP + Acetate <=> ADP + Acetyl phosphate (R00315, EC 2.7.2.1). Catalysed by acetate kinase: ackA (CAURIC_01755).

[Reductive pentose phosphate cycle (Calvin cycle) (module M00165, partly present)]
Step 1: CO2 + D-Ribulose 1,5-bisphosphate <=> 3-Phospho-D-glycerate. Reaction R00024.
Step 2: 3-Phospho-D-glycerate <=> 3-Phospho-D-glyceroyl phosphate. ATP + 3-Phospho-D-glycerate <=> ADP + 3-Phospho-D-glyceroyl phosphate (R01512, EC 2.7.2.3). Catalysed by phosphoglycerate kinase: pgk (CAURIC_05475).
Step 3: 3-Phospho-D-glyceroyl phosphate <=> D-Glyceraldehyde 3-phosphate. D-Glyceraldehyde 3-phosphate + Orthophosphate + NAD+ <=> 3-Phospho-D-glyceroyl phosphate + NADH + H+ (R01061, EC 1.2.1.12). Catalysed by glyceraldehyde 3-phosphate dehydrogenase (phosphorylating): gap1 (CAURIC_04965), gap2 (CAURIC_05480).
Step 4: D-Glyceraldehyde 3-phosphate <=> Glycerone phosphate (R01015, EC 5.3.1.1). Catalysed by triosephosphate isomerase (TIM): tpiA (CAURIC_05470).
Step 5: D-Glyceraldehyde 3-phosphate + Glycerone phosphate <=> D-Fructose 1,6-bisphosphate. D-Fructose 1,6-bisphosphate <=> Glycerone phosphate + D-Glyceraldehyde 3-phosphate (R01068, EC 4.1.2.13). Catalysed by fructose-bisphosphate aldolase, class II: fba (CAURIC_01540).
Step 6: D-Fructose 1,6-bisphosphate <=> D-Fructose 6-phosphate. D-Fructose 1,6-bisphosphate + H2O <=> D-Fructose 6-phosphate + Orthophosphate (R00762, EC 3.1.3.11). Catalysed by fructose-1,6-bisphosphatase II: glpX (CAURIC_07725).
Step 7: D-Fructose 6-phosphate + D-Glyceraldehyde 3-phosphate <=> D-Erythrose 4-phosphate + D-Xylulose 5-phosphate. Reaction R01067 (tkt), as in step 8 of module M00004.
Step 8: D-Erythrose 4-phosphate + Glycerone phosphate <=> Sedoheptulose 1,7-bisphosphate. Sedoheptulose 1,7-bisphosphate <=> Glycerone phosphate + D-Erythrose 4-phosphate (R01829, EC 4.1.2.13). Catalysed by fructose-bisphosphate aldolase, class II: fba.
Step 9: From the product of step 7: D-Erythrose 4-phosphate + D-Fructose 6-phosphate <=> Sedoheptulose 7-phosphate + D-Glyceraldehyde 3-phosphate. Reaction R08575 (tal), as in step 7 of module M00004.
Step 10: From the product of step 8: Sedoheptulose 1,7-bisphosphate <=> Sedoheptulose 7-phosphate. Reaction R01845.
Step 11: Sedoheptulose 7-phosphate + D-Glyceraldehyde 3-phosphate <=> D-Ribose 5-phosphate + D-Xylulose 5-phosphate. Reaction R01641 (tkt), as in step 6 of module M00004.
Step 12: D-Ribose 5-phosphate <=> D-Ribulose 5-phosphate. Reaction R01056 (rpiB), as in step 5 of module M00004.
Step 13: From the product of step 11: D-Xylulose 5-phosphate <=> D-Ribulose 5-phosphate. Reaction R01529 (rpe), as in step 4 of module M00004.
Step 14: D-Ribulose 5-phosphate <=> D-Ribulose 1,5-bisphosphate. Reaction R01523.

[Assimilatory sulfate reduction, sulfate => H2S (module M00176, partly present)]
Step 1: Sulfate <=> Adenylyl sulfate. ATP + Sulfate <=> Diphosphate + Adenylyl sulfate (R00529, EC 2.7.7.4). Catalysed by sulfate adenylyltransferase subunit 1: cysNC (CAURIC_01735); sulfate adenylyltransferase subunit 2: cysD (CAURIC_01730).
Step 2: Adenylyl sulfate <=> 3'-Phosphoadenylyl sulfate. Reaction R00509.
Step 3: 3'-Phosphoadenylyl sulfate <=> Sulfite. Thioredoxin + 3'-Phosphoadenylyl sulfate <=> Thioredoxin disulfide + Sulfite + Adenosine 3',5'-bisphosphate (R02021, EC 1.8.4.8). Catalysed by phosphoadenosine phosphosulfate reductase: cysH (CAURIC_01725).
Step 4: Sulfite <=> Hydrogen sulfide. Hydrogen sulfide + 6 Oxidized ferredoxin + 3 H2O <=> Sulfite + 6 Reduced ferredoxin + 6 H+ (R00859, EC 1.8.7.1). Catalysed by sulfite reductase (ferredoxin): sir (CAURIC_01705).

[Further reactions]
- Acetyl-CoA <=> Malonyl-CoA. ATP + Acetyl-CoA + HCO3- <=> ADP + Orthophosphate + Malonyl-CoA (R00742, EC 6.4.1.2). Catalysed by acetyl-CoA/propionyl-CoA/long-chain acyl-CoA carboxylase, biotin carboxylase, biotin carboxyl carrier protein: accC1 (CAURIC_03845), accC2 (CAURIC_07125), accA2 (CAURIC_09090).
- 3-Hydroxypropionyl-CoA <=> Propenoyl-CoA. 3-Hydroxypropionyl-CoA <=> Propenoyl-CoA + H2O (R03045, EC 4.2.1.17). Catalysed by enoyl-CoA hydratase: echA1 (CAURIC_02490); 3-hydroxyacyl-CoA dehydrogenase / enoyl-CoA hydratase / 3-hydroxybutyryl-CoA epimerase: fadJ (CAURIC_01190).
- Propanoyl-CoA <=> (S)-Methylmalonyl-CoA. ATP + Propanoyl-CoA + HCO3- <=> ADP + Orthophosphate + (S)-Methylmalonyl-CoA (R01859, EC 6.4.1.3). Catalysed by propionyl-CoA carboxylase beta subunit: accD2 (CAURIC_07120); acetyl-CoA/propionyl-CoA/long-chain acyl-CoA carboxylase, biotin carboxylase, biotin carboxyl carrier protein: accC1, accC2, accA2; propionyl-CoA/long-chain acyl-CoA carboxylase carboxyl transferase subunit: accD3 (CAURIC_09055).
- Crotonoyl-CoA <=> (S)-3-Hydroxybutanoyl-CoA. (S)-3-Hydroxybutanoyl-CoA <=> Crotonoyl-CoA + H2O (R03026, EC 4.2.1.17). Catalysed by enoyl-CoA hydratase: echA1; 3-hydroxyacyl-CoA dehydrogenase / enoyl-CoA hydratase / 3-hydroxybutyryl-CoA epimerase: fadJ.
- (S)-3-Hydroxybutanoyl-CoA <=> Acetoacetyl-CoA. (S)-3-Hydroxybutanoyl-CoA + NAD+ <=> Acetoacetyl-CoA + NADH + H+ (R01975, EC 1.1.1.35). Catalysed by 3-hydroxyacyl-CoA dehydrogenase / enoyl-CoA hydratase / 3-hydroxybutyryl-CoA epimerase: fadJ.
- Acetoacetyl-CoA <=> Acetyl-CoA. 2 Acetyl-CoA <=> CoA + Acetoacetyl-CoA (R00238, EC 2.3.1.9). Catalysed by acetyl-CoA C-acetyltransferase: fadA (CAURIC_01195), fadI (CAURIC_04605).
- Succinate <=> Succinyl-CoA. ATP + Succinate + CoA <=> ADP + Orthophosphate + Succinyl-CoA (R00405, EC 6.2.1.5). Catalysed by succinyl-CoA synthetase alpha subunit: sucD (CAURIC_09210); succinyl-CoA synthetase beta subunit: sucC (CAURIC_09215).
- 2-Oxoglutarate <=> Isocitrate. Isocitrate + NADP+ <=> 2-Oxoglutarate + CO2 + NADPH + H+ (R00267, EC 1.1.1.42). Catalysed by isocitrate dehydrogenase: icd (CAURIC_09205).
- Isocitrate <=> cis-Aconitate. Isocitrate <=> cis-Aconitate + H2O (R01900, EC 4.2.1.3). Catalysed by aconitate hydratase A / 2-methylisocitrate dehydratase: acn.
- cis-Aconitate <=> Citrate. Citrate <=> cis-Aconitate + H2O (R01325, EC 4.2.1.3). Catalysed by aconitate hydratase A / 2-methylisocitrate dehydratase: acn.
- Oxaloacetate + Acetyl-CoA <=> Citrate. Citrate + CoA <=> Acetyl-CoA + H2O + Oxaloacetate (R00351, EC 2.3.3.1, 2.3.3.5). Catalysed by citrate synthase: gltA2 (CAURIC_02620); 2-methylcitrate synthase: prpC2.
- Isocitrate <=> Oxalosuccinate. Isocitrate + NADP+ <=> Oxalosuccinate + NADPH + H+ (R01899, EC 1.1.1.42). Catalysed by isocitrate dehydrogenase: icd.
- Oxalosuccinate <=> 2-Oxoglutarate. Oxalosuccinate <=> 2-Oxoglutarate + CO2 (R00268, EC 1.1.1.42). Catalysed by isocitrate dehydrogenase: icd.
- 2-Oxoglutarate <=> L-Glutamate. L-Glutamate + NADP+ + H2O <=> 2-Oxoglutarate + Ammonia + NADPH + H+ (R00248, EC 1.4.1.13, 1.4.1.4). Catalysed by glutamate dehydrogenase (NADP+): gdhA (CAURIC_06510); glutamate synthase (NADPH) large chain: gltB1 (CAURIC_00740); glutamate synthase (NADPH) small chain: gltB2 (CAURIC_00745).
- 5-Oxopentanoate <=> Glutarate. 5-Oxopentanoate + NAD+ + H2O <=> Glutarate + NADH + H+ (R02401, EC 1.2.1.20). Catalysed by succinate-semialdehyde dehydrogenase / glutarate-semialdehyde dehydrogenase: gabD1 (CAURIC_02735), gabD2 (CAURIC_07830), gabD3 (CAURIC_09110).
- Glutaryl-CoA <=> Crotonoyl-CoA. Glutaryl-CoA + Electron-transferring flavoprotein <=> Crotonoyl-CoA + Reduced electron-transferring flavoprotein + CO2 (R02488, EC 1.3.8.6). Catalysed by glutaryl-CoA dehydrogenase: mmgC1 (CAURIC_01450).
- Glycine <=> L-Serine. 5,10-Methylenetetrahydrofolate + Glycine + H2O <=> Tetrahydrofolate + L-Serine (R00945, EC 2.1.2.1). Catalysed by glycine hydroxymethyltransferase: glyA1 (CAURIC_07790).
- 2-Phospho-D-glycerate <=> Phosphoenolpyruvate. 2-Phospho-D-glycerate <=> Phosphoenolpyruvate + H2O (R00658, EC 4.2.1.11). Catalysed by enolase 1/2/3: eno (CAURIC_07930).
- 2-(1,2-Epoxy-1,2-dihydrophenyl)acetyl-CoA <=> 2-Oxepin-2(3H)-ylideneacetyl-CoA (R09837, EC 5.3.3.18). Catalysed by 2-(1,2-epoxy-1,2-dihydrophenyl)acetyl-CoA isomerase: paaG (CAURIC_07785).
- 3-Oxo-5,6-dehydrosuberyl-CoA <=> 5-Carboxy-2-pentenoyl-CoA. 3-Oxo-5,6-dehydrosuberyl-CoA + CoA <=> 5-Carboxy-2-pentenoyl-CoA + Acetyl-CoA (R09839, EC 2.3.1.223). Catalysed by 2-(1,2-epoxy-1,2-dihydrophenyl)acetyl-CoA isomerase: paaG.
- 5-Carboxy-2-pentenoyl-CoA <=> (3S)-3-Hydroxyadipyl-CoA. 5-Carboxy-2-pentenoyl-CoA + H2O <=> (3S)-3-Hydroxyadipyl-CoA (R06942, EC 4.2.1.17). Catalysed by enoyl-CoA hydratase: echA1; 3-hydroxyacyl-CoA dehydrogenase / enoyl-CoA hydratase / 3-hydroxybutyryl-CoA epimerase: fadJ.
- (3S)-3-Hydroxyadipyl-CoA <=> 3-Oxoadipyl-CoA. (3S)-3-Hydroxyadipyl-CoA + NAD+ <=> 3-Oxoadipyl-CoA + NADH + H+ (R06941, EC 1.1.1.157, 1.1.1.35). Catalysed by 3-hydroxybutyryl-CoA dehydrogenase: fadB2 (CAURIC_03460); 3-hydroxyacyl-CoA dehydrogenase / enoyl-CoA hydratase / 3-hydroxybutyryl-CoA epimerase: fadJ.
- Formate + Tetrahydrofolate <=> 10-Formyltetrahydrofolate. Tetrahydrofolate + Formate + ATP <=> ADP + Orthophosphate + 10-Formyltetrahydrofolate (R00943, EC 6.3.4.3). Catalysed by formate--tetrahydrofolate ligase: fhs (CAURIC_04960).
- 10-Formyltetrahydrofolate <=> 5,10-Methenyltetrahydrofolate. 5,10-Methenyltetrahydrofolate + H2O <=> 10-Formyltetrahydrofolate + H+ (R01655, EC 3.5.4.9). Catalysed by methylenetetrahydrofolate dehydrogenase (NADP+) / methenyltetrahydrofolate cyclohydrolase: folD (CAURIC_09240).
- 5,10-Methenyltetrahydrofolate <=> 5,10-Methylenetetrahydrofolate. 5,10-Methylenetetrahydrofolate + NADP+ <=> 5,10-Methenyltetrahydrofolate + NADPH (R01220, EC 1.5.1.5). Catalysed by methylenetetrahydrofolate dehydrogenase (NADP+) / methenyltetrahydrofolate cyclohydrolase: folD.
- 5,10-Methylenetetrahydrofolate <=> 5-Methyltetrahydrofolate. 5-Methyltetrahydrofolate + NAD+ <=> 5,10-Methylenetetrahydrofolate + NADH + H+ (R07168, EC 1.5.1.54). Catalysed by methylenetetrahydrofolate reductase (NADH): metF (CAURIC_04085).
- (2R)-3-Sulfolactate <=> 3-Sulfopyruvate. (2R)-3-Sulfolactate + NAD+ <=> 3-Sulfopyruvate + NADH + H+ (R07136, EC 1.1.1.37). Catalysed by malate dehydrogenase: mdh.
- L-Aspartate <=> 4-Phospho-L-aspartate. ATP + L-Aspartate <=> ADP + 4-Phospho-L-aspartate (R00480, EC 2.7.2.4). Catalysed by aspartate kinase: lysC (CAURIC_10725).
- 4-Phospho-L-aspartate <=> L-Aspartate 4-semialdehyde. L-Aspartate 4-semialdehyde + Orthophosphate + NADP+ <=> 4-Phospho-L-aspartate + NADPH + H+ (R02291, EC 1.2.1.11). Catalysed by aspartate-semialdehyde dehydrogenase: asd (CAURIC_10715).
- D-Fructose 6-phosphate <=> D-Fructose 1,6-bisphosphate. ATP + D-Fructose 6-phosphate <=> ADP + D-Fructose 1,6-bisphosphate (R00756, EC 2.7.1.11). Catalysed by ATP-dependent phosphofructokinase / diphosphate-dependent phosphofructokinase: pfkA (CAURIC_07065).
- Acetaldehyde <=> Acetate. Acetaldehyde + NADP+ + H2O <=> Acetate + NADPH + H+ (R00711, EC 1.2.1.-). Catalysed by aldehyde dehydrogenase: thcA (CAURIC_01465).
- Succinate <=> Succinyl-CoA. Succinyl-CoA + Acetate <=> Acetyl-CoA + Succinate (R10343, EC 2.8.3.18). Catalysed by succinyl-CoA:acetate CoA-transferase: cat1 (CAURIC_02425).
- (S)-Malate <=> Glyoxylate. (S)-Malate + CoA <=> Acetyl-CoA + H2O + Glyoxylate (R00472, EC 2.3.3.9). Catalysed by malate synthase: glcB (CAURIC_10345).
- Pyruvate <=> Phosphoenolpyruvate. ATP + Pyruvate <=> ADP + Phosphoenolpyruvate (R00200, EC 2.7.1.40). Catalysed by pyruvate kinase: pyk (CAURIC_04395).
- Pyruvate <=> Acetyl-CoA. Pyruvate + CoA + NAD+ <=> Acetyl-CoA + CO2 + NADH + H+ (R00209, EC 1.2.1.104). Catalysed by pyruvate dehydrogenase E1 component: aceE (CAURIC_03715); dihydrolipoyl dehydrogenase: lpd (CAURIC_10380); pyruvate dehydrogenase E2 component (dihydrolipoyllysine-residue acetyltransferase): aceF (CAURIC_03900).
- Succinate semialdehyde <=> Succinate. Succinate semialdehyde + NAD+ + H2O <=> Succinate + NADH + H+ (R00713, EC 1.2.1.16). Catalysed by succinate-semialdehyde dehydrogenase / glutarate-semialdehyde dehydrogenase: gabD1, gabD2, gabD3.
- Succinate semialdehyde <=> Succinate. Succinate semialdehyde + NADP+ + H2O <=> Succinate + NADPH + H+ (R00714, EC 1.2.1.16, 1.2.1.79). Catalysed by succinate-semialdehyde dehydrogenase / glutarate-semialdehyde dehydrogenase: gabD1, gabD2, gabD3.
- (S)-3-Hydroxybutanoyl-CoA <=> Acetoacetyl-CoA. (S)-3-Hydroxybutanoyl-CoA + NADP+ <=> Acetoacetyl-CoA + NADPH + H+ (R01976, EC 1.1.1.157). Catalysed by 3-hydroxybutyryl-CoA dehydrogenase: fadB2.
- Oxaloacetate <=> Phosphoenolpyruvate. GTP + Oxaloacetate <=> GDP + Phosphoenolpyruvate + CO2 (R00431, EC 4.1.1.32). Catalysed by phosphoenolpyruvate carboxykinase (GTP): pckG (CAURIC_01125).
- Oxaloacetate <=> Phosphoenolpyruvate. ITP + Oxaloacetate <=> IDP + Phosphoenolpyruvate + CO2 (R00726, EC 4.1.1.32). Catalysed by phosphoenolpyruvate carboxykinase (GTP): pckG.
- L-Glutamate <=> L-Glutamine. 2 L-Glutamate + NADP+ <=> L-Glutamine + 2-Oxoglutarate + NADPH + H+ (R00114, EC 1.4.1.13). Catalysed by glutamate synthase (NADPH) large chain: gltB1; glutamate synthase (NADPH) small chain: gltB2.
- 2-Oxoglutarate <=> Succinyl-CoA. 2-Oxoglutarate + CoA + NAD+ <=> Succinyl-CoA + CO2 + NADH + H+ (R08549, EC 1.2.1.105). Catalysed by dihydrolipoyl dehydrogenase: lpd; multifunctional 2-oxoglutarate metabolism enzyme: odhA (CAURIC_07425).
- L-Glutamate <=> L-Glutamyl-tRNA(Glu). tRNA(Glu) + L-Glutamate + ATP <=> L-Glutamyl-tRNA(Glu) + Diphosphate + AMP (R05578, EC 6.1.1.17). Catalysed by glutamyl-tRNA synthetase: gltX1 (CAURIC_06840), gltX2 (CAURIC_10925).
- L-Glutamyl-tRNA(Glu) <=> (S)-4-Amino-5-oxopentanoate. L-Glutamyl-tRNA(Glu) + NADPH + H+ <=> (S)-4-Amino-5-oxopentanoate + tRNA(Glu) + NADP+ (R04109, EC 1.2.1.70). Catalysed by glutamyl-tRNA reductase: hemA (CAURIC_10200).
- (S)-4-Amino-5-oxopentanoate <=> 5-Aminolevulinate. 5-Aminolevulinate <=> (S)-4-Amino-5-oxopentanoate (R02272, EC 5.4.3.8). Catalysed by glutamate-1-semialdehyde 2,1-aminomutase: hemL (CAURIC_10165).
- 5-Aminolevulinate <=> Porphobilinogen. 2 5-Aminolevulinate <=> Porphobilinogen + 2 H2O (R00036, EC 4.2.1.24). Catalysed by porphobilinogen synthase: hemB (CAURIC_10185).
- Porphobilinogen <=> Hydroxymethylbilane. 4 Porphobilinogen + H2O <=> Hydroxymethylbilane + 4 Ammonia (R00084, EC 2.5.1.61). Catalysed by hydroxymethylbilane synthase: hemC (CAURIC_10195).
- Hydroxymethylbilane <=> Uroporphyrinogen III. Hydroxymethylbilane <=> Uroporphyrinogen III + H2O (R03165, EC 4.2.1.75). Catalysed by uroporphyrinogen III methyltransferase / synthase: nasF (CAURIC_10190).
- Uroporphyrinogen III <=> Precorrin 2. 2 S-Adenosyl-L-methionine + Uroporphyrinogen III <=> 2 S-Adenosyl-L-homocysteine + Precorrin 2 (R03194, EC 2.1.1.107). Catalysed by uroporphyrin-III C-methyltransferase: sumT (CAURIC_06305); uroporphyrinogen III methyltransferase / synthase: nasF.
- Isocitrate <=> Glyoxylate. Isocitrate <=> Succinate + Glyoxylate (R00479, EC 4.1.3.1). Catalysed by isocitrate/methylisocitrate lyase: aceA.
- 3-Phospho-D-glycerate <=> 3-Phosphonooxypyruvate. 3-Phospho-D-glycerate + NAD+ <=> 3-Phosphonooxypyruvate + NADH + H+ (R01513, EC 1.1.1.95). Catalysed by D-3-phosphoglycerate dehydrogenase / 2-oxoglutarate reductase: serA (CAURIC_06940).
- D-Fructose 6-phosphate <=> D-Fructose 1,6-bisphosphate. Diphosphate + D-Fructose 6-phosphate <=> Orthophosphate + D-Fructose 1,6-bisphosphate (R00764, EC 2.7.1.90). Catalysed by ATP-dependent phosphofructokinase / diphosphate-dependent phosphofructokinase: pfkA.
- D-Ribose 5-phosphate <=> 5-Phospho-alpha-D-ribose 1-diphosphate. ATP + D-Ribose 5-phosphate <=> AMP + 5-Phospho-alpha-D-ribose 1-diphosphate (R01049, EC 2.7.6.1). Catalysed by ribose-phosphate pyrophosphokinase: prs (CAURIC_08305).
- L-Serine <=> O-Acetyl-L-serine. L-Serine + Acetyl-CoA <=> O-Acetyl-L-serine + CoA (R00586, EC 2.3.1.30). Catalysed by serine O-acetyltransferase: cysE (CAURIC_02470).
- Hydrogen sulfide + O-Acetyl-L-serine <=> Acetate + L-Cysteine. O-Acetyl-L-serine + Hydrogen sulfide <=> L-Cysteine + Acetate (R00897, EC 2.5.1.47). Catalysed by cysteine synthase: cysK (CAURIC_02485).
- L-Serine <=> 5,10-Methylenetetrahydromethanopterin. L-Serine + 5,6,7,8-Tetrahydromethanopterin <=> 5,10-Methylenetetrahydromethanopterin + Glycine + H2O (R09099, EC 2.1.2.1). Catalysed by glycine hydroxymethyltransferase: glyA1.
- 2-Phospho-D-glycerate <=> 3-Phospho-D-glycerate (R01518, EC 5.4.2.11). Catalysed by 2,3-bisphosphoglycerate-dependent phosphoglycerate mutase: gpmA (CAURIC_10255).
- alpha-D-Glucose 6-phosphate <=> beta-D-Fructose 6-phosphate (R02740, EC 5.3.1.9). Catalysed by glucose-6-phosphate isomerase: pgi.
- D-Gluconic acid <=> 6-Phospho-D-gluconate. ATP + D-Gluconic acid <=> ADP + 6-Phospho-D-gluconate (R01737, EC 2.7.1.12). Catalysed by gluconokinase: gntK (CAURIC_02410).
- L-Aspartate 4-semialdehyde <=> (2S,4S)-4-Hydroxy-2,3,4,5-tetrahydrodipicolinate. L-Aspartate 4-semialdehyde + Pyruvate <=> (2S,4S)-4-Hydroxy-2,3,4,5-tetrahydrodipicolinate + H2O (R10147, EC 4.3.3.7). Catalysed by 4-hydroxy-tetrahydrodipicolinate synthase: dapA (CAURIC_06210).
- L-2,4-Diaminobutanoate <=> 1,3-Diaminopropane. L-2,4-Diaminobutanoate <=> 1,3-Diaminopropane + CO2 (R07650, EC 4.1.1.86). Catalysed by L-2,4-diaminobutyrate decarboxylase: ddc (CAURIC_09730).
- 3-Hydroxypimeloyl-CoA <=> 3-Oxopimeloyl-CoA. 3-Hydroxypimeloyl-CoA + NAD+ <=> 3-Oxopimeloyl-CoA + NADH + H+ (R05305, EC 1.1.1.35). Catalysed by 3-hydroxyacyl-CoA dehydrogenase / enoyl-CoA hydratase / 3-hydroxybutyryl-CoA epimerase: fadJ.
- Ammonia <=> L-Glutamine. ATP + L-Glutamate + Ammonia <=> ADP + Orthophosphate + L-Glutamine (R00253, EC 6.3.1.2). Catalysed by glutamine synthetase: glnA1 (CAURIC_03780), glnA2 (CAURIC_03870).
- Acrylic acid <=> Acrylamide. Acrylic acid + Ammonia <=> Acrylamide + H2O (R05551, EC 3.5.1.4). Catalysed by amidase: gatA1 (CAURIC_05090).
- 3'-Phosphoadenylyl sulfate <=> Adenylyl sulfate. 3'-Phosphoadenylyl sulfate + H2O <=> Adenylyl sulfate + Orthophosphate (R00508, EC 3.1.3.7). Catalysed by 3'(2'), 5'-bisphosphate nucleotidase: cysQ (CAURIC_02700).
- O-Succinyl-L-homoserine + Hydrogen sulfide <=> L-Homocysteine + Succinate (R01288, EC 2.5.1.48). Catalysed by cystathionine gamma-synthase: metB (CAURIC_00635).
- Thiosulfate <=> Sulfite. Thiosulfate + Cyanide ion <=> Sulfite + Thiocyanate (R01931, EC 2.8.1.1). Catalysed by thiosulfate/3-mercaptopyruvate sulfurtransferase: sseA1 (CAURIC_01470), sseA2 (CAURIC_09085).
- D-Glucose 1-phosphate <=> UDP-glucose. UTP + D-Glucose 1-phosphate <=> Diphosphate + UDP-glucose (R00289, EC 2.7.7.9). Catalysed by UTP--glucose-1-phosphate uridylyltransferase: gtaB (CAURIC_08495).
- UDP-glucose <=> UDP-glucuronate. UDP-glucose + H2O + 2 NAD+ <=> UDP-glucuronate + 2 NADH + 2 H+ (R00286, EC 1.1.1.22). Catalysed by UDPglucose 6-dehydrogenase: tuaD (CAURIC_01305).
- O-Phospho-L-serine <=> L-Serine. O-Phospho-L-serine + H2O <=> L-Serine + Orthophosphate (R00582, EC 3.1.3.3). Catalysed by phosphoserine phosphatase: serB1 (CAURIC_02945).
- Ethanol <=> Acetaldehyde. Ethanol + NADP+ <=> Acetaldehyde + NADPH + H+ (R00746, EC 1.1.1.2). Catalysed by alcohol dehydrogenase (NADP+): adhC2 (CAURIC_11155).
- D-Fructose 1-phosphate <=> Glycerone phosphate. D-Fructose 1-phosphate <=> Glycerone phosphate + D-Glyceraldehyde (R02568, EC 4.1.2.13). Catalysed by fructose-bisphosphate aldolase, class II: fba.
- alpha-D-Glucose <=> beta-D-Glucose (R01602, EC 5.1.3.3). Catalysed by aldose 1-epimerase: galM (CAURIC_01960).
- beta-D-Glucose <=> beta-D-Glucose 6-phosphate. ATP + beta-D-Glucose <=> ADP + beta-D-Glucose 6-phosphate (R01600, EC 2.7.1.2). Catalysed by glucokinase: glkA (CAURIC_04035).
- beta-D-Glucose <=> beta-D-Glucose 6-phosphate. Polyphosphate + beta-D-Glucose <=> Polyphosphate + beta-D-Glucose 6-phosphate (R02187, EC 2.7.1.63). Catalysed by polyphosphate glucokinase: ppgK (CAURIC_05970).
- alpha-D-Glucose <=> alpha-D-Glucose 6-phosphate. ATP + alpha-D-Glucose <=> ADP + alpha-D-Glucose 6-phosphate (R01786, EC 2.7.1.2). Catalysed by glucokinase: glkA.
- alpha-D-Glucose <=> alpha-D-Glucose 6-phosphate. Polyphosphate + alpha-D-Glucose <=> Polyphosphate + alpha-D-Glucose 6-phosphate (R02189, EC 2.7.1.63). Catalysed by polyphosphate glucokinase: ppgK.
- D-Glucose 1-phosphate <=> alpha-D-Glucose 6-phosphate (R00959, EC 5.4.2.2). Catalysed by phosphoglucomutase: pgm (CAURIC_02840).
- Cholesterol <=> Cholest-4-en-3-one. Cholesterol + Oxygen <=> Cholest-4-en-3-one + Hydrogen peroxide (R01459, EC 1.1.3.6). Catalysed by cholesterol oxidase: choD (CAURIC_03625).
- L-Homoserine <=> O-Phospho-L-homoserine. ATP + L-Homoserine <=> ADP + O-Phospho-L-homoserine (R01771, EC 2.7.1.39). Catalysed by homoserine kinase: thrB (CAURIC_07325).
- O-Phospho-L-homoserine <=> L-Threonine. O-Phospho-L-homoserine + H2O <=> L-Threonine + Orthophosphate (R01466, EC 4.2.3.1). Catalysed by threonine synthase: thrC (CAURIC_03825).
- L-Homoserine <=> L-Aspartate 4-semialdehyde. L-Homoserine + NAD+ <=> L-Aspartate 4-semialdehyde + NADH + H+ (R01773, EC 1.1.1.3). Catalysed by homoserine dehydrogenase: hom (CAURIC_07330).
- L-Homoserine <=> L-Aspartate 4-semialdehyde. L-Homoserine + NADP+ <=> L-Aspartate 4-semialdehyde + NADPH + H+ (R01775, EC 1.1.1.3). Catalysed by homoserine dehydrogenase: hom.
- L-Homoserine <=> O-Succinyl-L-homoserine. Succinyl-CoA + L-Homoserine <=> CoA + O-Succinyl-L-homoserine (R01777, EC 2.3.1.46). Catalysed by homoserine O-acetyltransferase/O-succinyltransferase: metX (CAURIC_09230).
- (S)-Lactate <=> Pyruvate. (S)-Lactate + NAD+ <=> Pyruvate + NADH + H+ (R00703, EC 1.1.1.27). Catalysed by L-lactate dehydrogenase: ldh1 (CAURIC_00910).
- N-Succinyl-LL-2,6-diaminoheptanedioate <=> LL-2,6-Diaminoheptanedioate. N-Succinyl-LL-2,6-diaminoheptanedioate + H2O <=> Succinate + LL-2,6-Diaminoheptanedioate (R02734, EC 3.5.1.18). Catalysed by succinyl-diaminopimelate desuccinylase: dapE2 (CAURIC_07520).
- LL-2,6-Diaminoheptanedioate <=> meso-2,6-Diaminoheptanedioate (R02735, EC 5.1.1.7). Catalysed by diaminopimelate epimerase: dapF (CAURIC_06095).
- meso-2,6-Diaminoheptanedioate <=> L-Lysine. meso-2,6-Diaminoheptanedioate <=> L-Lysine + CO2 (R00451, EC 4.1.1.20). Catalysed by diaminopimelate decarboxylase: lysA1 (CAURIC_00220), lysA2 (CAURIC_07340).
- 2-Carboxy-2,5-dihydro-5-oxofuran-2-acetate <=> 2-Oxo-2,3-dihydrofuran-5-acetate. 2-Carboxy-2,5-dihydro-5-oxofuran-2-acetate <=> 2-Oxo-2,3-dihydrofuran-5-acetate + CO2 (R03470, EC 4.1.1.44). Catalysed by 4-carboxymuconolactone decarboxylase: CAURIC_06680.
- D-Allose 6-phosphate <=> D-Allulose 6-phosphate (R09030, EC 5.3.1.6). Catalysed by ribose 5-phosphate isomerase B: rpiB.
- (2E)-5-Methylhexa-2,4-dienoyl-CoA <=> 3-Hydroxy-5-methylhex-4-enoyl-CoA. (2E)-5-Methylhexa-2,4-dienoyl-CoA + H2O <=> 3-Hydroxy-5-methylhex-4-enoyl-CoA (R08093, EC 4.2.1.17). Catalysed by enoyl-CoA hydratase: echA1; 3-hydroxyacyl-CoA dehydrogenase / enoyl-CoA hydratase / 3-hydroxybutyryl-CoA epimerase: fadJ.
- 3-Hydroxy-5-methylhex-4-enoyl-CoA <=> 5-Methyl-3-oxo-4-hexenoyl-CoA. 3-Hydroxy-5-methylhex-4-enoyl-CoA + NAD+ <=> 5-Methyl-3-oxo-4-hexenoyl-CoA + NADH + H+ (R08094, EC 1.1.1.35). Catalysed by 3-hydroxyacyl-CoA dehydrogenase / enoyl-CoA hydratase / 3-hydroxybutyryl-CoA epimerase: fadJ.
- O-Phospho-L-serine <=> 3-Phosphonooxypyruvate. O-Phospho-L-serine + 2-Oxoglutarate <=> 3-Phosphonooxypyruvate + L-Glutamate (R04173, EC 2.6.1.52). Catalysed by phosphoserine aminotransferase: serC (CAURIC_02615).
- 2,3,4,5-Tetrahydrodipicolinate <=> (2S,4S)-4-Hydroxy-2,3,4,5-tetrahydrodipicolinate. 2,3,4,5-Tetrahydrodipicolinate + NAD+ + H2O <=> (2S,4S)-4-Hydroxy-2,3,4,5-tetrahydrodipicolinate + NADH + H+ (R04198, EC 1.17.1.8). Catalysed by 4-hydroxy-tetrahydrodipicolinate reductase: dapB (CAURIC_06220).
- 2,3,4,5-Tetrahydrodipicolinate <=> (2S,4S)-4-Hydroxy-2,3,4,5-tetrahydrodipicolinate. 2,3,4,5-Tetrahydrodipicolinate + NADP+ + H2O <=> (2S,4S)-4-Hydroxy-2,3,4,5-tetrahydrodipicolinate + NADPH + H+ (R04199, EC 1.17.1.8). Catalysed by 4-hydroxy-tetrahydrodipicolinate reductase: dapB.
- 2,3,4,5-Tetrahydrodipicolinate <=> N-Succinyl-2-L-amino-6-oxoheptanedioate. Succinyl-CoA + 2,3,4,5-Tetrahydrodipicolinate + H2O <=> CoA + N-Succinyl-2-L-amino-6-oxoheptanedioate (R04365, EC 2.3.1.117). Catalysed by 2,3,4,5-tetrahydropyridine-2,6-dicarboxylate N-succinyltransferase: dapD (CAURIC_07530).
- N-Succinyl-LL-2,6-diaminoheptanedioate <=> N-Succinyl-2-L-amino-6-oxoheptanedioate. N-Succinyl-LL-2,6-diaminoheptanedioate + 2-Oxoglutarate <=> N-Succinyl-2-L-amino-6-oxoheptanedioate + L-Glutamate (R04475, EC 2.6.1.17). Catalysed by acetylornithine/N-succinyldiaminopimelate aminotransferase: argD (CAURIC_04745); N-succinyldiaminopimelate aminotransferase: dapC (CAURIC_03805).
- 2-Phenylacetamide <=> Phenylacetic acid. 2-Phenylacetamide + H2O <=> Phenylacetic acid + Ammonia (R02540, EC 3.5.1.4). Catalysed by amidase: gatA1.
- Benzamide <=> Benzoate. Benzamide + H2O <=> Benzoate + Ammonia (R05590, EC 3.5.1.4). Catalysed by amidase: gatA1.
- Trinitrotoluene <=> 4-Hydroxylamino-2,6-dinitrotoluene. Trinitrotoluene + 2 NADPH + 2 H+ <=> 4-Hydroxylamino-2,6-dinitrotoluene + 2 NADP+ + H2O (R08014, EC 1.-.-.-). Catalysed by N-ethylmaleimide reductase: nemA (CAURIC_02815).
- Trinitrotoluene <=> 4-Hydroxylamino-2,6-dinitrotoluene. Trinitrotoluene + 2 NADH + 2 H+ <=> 4-Hydroxylamino-2,6-dinitrotoluene + 2 NAD+ + H2O (R08017, EC 1.-.-.-). Catalysed by N-ethylmaleimide reductase: nemA.
- Trinitrotoluene <=> 2-Hydroxylamino-4,6-dinitrotoluene. Trinitrotoluene + 2 NADH + 2 H+ <=> 2-Hydroxylamino-4,6-dinitrotoluene + 2 NAD+ + H2O (R08042, EC 1.-.-.-). Catalysed by N-ethylmaleimide reductase: nemA.
- Methanesulfonic acid <=> Sulfite. Methanesulfonic acid + Reduced FMN + Oxygen <=> FMN + Sulfite + H2O + Formaldehyde (R10206, EC 1.14.14.34, 1.14.14.5). Catalysed by FMN reductase: ssuE (CAURIC_02685).

[Modules complete in this genome]
- Pentose phosphate pathway (Pentose phosphate cycle) (M00004)
- Pentose phosphate pathway, oxidative phase, glucose-6P => ribulose-5P (M00006)
- Pentose phosphate pathway, non-oxidative phase, fructose-6P => ribose-5P (M00007)
- Phosphate acetyltransferase-acetate kinase pathway, acetyl-CoA => acetate (M00579)
- Methylcitrate cycle (M00982)

[Related pathways]
- Glycolysis / Gluconeogenesis; Citrate cycle (TCA cycle); Pentose phosphate pathway; Fructose and mannose metabolism; Purine metabolism; Glycine, serine and threonine metabolism; Lysine biosynthesis; Lysine degradation; Tyrosine metabolism; Phenylalanine metabolism; Benzoate degradation; Inositol phosphate metabolism; Pyruvate metabolism; Aminobenzoate degradation; Glyoxylate and dicarboxylate metabolism; Nitrotoluene degradation; Styrene degradation; Methane metabolism; Carbon fixation by Calvin cycle; Other carbon fixation pathways; Vitamin B6 metabolism; Nicotinate and nicotinamide metabolism; Pinene, camphor and geraniol degradation; Nitrogen metabolism; Sulfur metabolism; Caprolactam degradation
